Cofactor and Prosthetic Group Biosynthesis in an organism or community that the file does not name
Subsystem of SRR9219922.asm1 (Gibbons-Lab/2021_microbiome_course_data), a genome-scale metabolic model of an organism or community that the file does not name. It holds 116 reactions and 98 genes.
The model file names no subsystems; reactions are grouped by the subsystem or pathway that their identifiers have in BiGG, VMH, KEGG or MetaCyc, so a group may be only a fragment of its pathway.

reaction | equation | compartment | EC | gene rule | PMID
4-amino-4-deoxychorismate synthase | Chorismate + L-Glutamine => 4-amino-4-deoxychorismate + L-Glutamate | cytosol | 2.6.1.85 | k141_125_21 or k141_125_22 or (k141_125_21 and k141_125_22) | -
4-aminobenzoate synthase | 4-amino-4-deoxychorismate => 4-Aminobenzoate + H+ + Pyruvate | cytosol | 4.1.3.38 | k141_125_22 | -
Dihydropteroate synthase | 4-Aminobenzoate + 6-hydroxymethyl-dihydropterin pyrophosphate => Dihydropteroate + Diphosphate | cytosol | 2.5.1.15 | k141_249_9 | -
Dihydrofolate synthase | ATP + Dihydropteroate + L-Glutamate => ADP + 7,8-Dihydrofolate + H+ + Phosphate | cytosol | 6.3.2.12, 6.3.2.17 | k141_253_58 or k141_429_6 | -
Dihydrofolate reductase | 7,8-Dihydrofolate + H+ + NADPH <=> NADP+ + 5,6,7,8-Tetrahydrofolate | cytosol | 1.5.1.3 | k141_249_9 or k141_317_4 or k141_371_47 | -
1-deoxy-D-xylulose 5-phosphate synthase | Glyceraldehyde 3-phosphate + H+ + Pyruvate => CO2 + 1-deoxy-D-xylulose 5-phosphate | cytosol | 2.2.1.7 | k141_317_28 | -
1-deoxy-D-xylulose reductoisomerase | 1-deoxy-D-xylulose 5-phosphate + H+ + NADPH => 2-C-methyl-D-erythritol 4-phosphate + NADP+ | cytosol | 1.1.1.267 | k141_429_24 | -
2-C-methyl-D-erythritol 4-phosphate cytidylyltransferase | 2-C-methyl-D-erythritol 4-phosphate + CTP + H+ => 4-(cytidine 5'-diphospho)-2-C-methyl-D-erythritol + Diphosphate | cytosol | 2.7.7.60 | k141_117_16 or k141_202_1 | -
4-(cytidine 5'-diphospho)-2-C-methyl-D-erythritol kinase | 4-(cytidine 5'-diphospho)-2-C-methyl-D-erythritol + ATP => 2-phospho-4-(cytidine 5'-diphospho)-2-C-methyl-D-erythritol + ADP + H+ | cytosol | 2.7.1.148 | k141_95_23 | -
2-C-methyl-D-erythritol 2,4-cyclodiphosphate synthase | 2-phospho-4-(cytidine 5'-diphospho)-2-C-methyl-D-erythritol => 2-C-methyl-D-erythritol 2,4-cyclodiphosphate + CMP | cytosol | 4.6.1.12 | k141_117_16 | -
2C-methyl-D-erythritol 2,4 cyclodiphosphate dehydratase | 2-C-methyl-D-erythritol 2,4-cyclodiphosphate + NADH => 1-hydroxy-2-methyl-2-(E)-butenyl 4-diphosphate + H2O + NAD+ | cytosol | - | k141_371_42 | -
1-hydroxy-2-methyl-2-(E)-butenyl 4-diphosphate reductase (dmpp) | 1-hydroxy-2-methyl-2-(E)-butenyl 4-diphosphate + H+ + NADH => Dimethylallyl diphosphate + H2O + NAD+ | cytosol | 1.17.1.2 | k141_136_20 or k141_136_21 | -
Dimethylallyltranstransferase | Dimethylallyl diphosphate + Isopentenyl diphosphate => Geranyl diphosphate + Diphosphate | cytosol | 2.5.1.1 | k141_317_27 | -
Geranyltranstransferase | Geranyl diphosphate + Isopentenyl diphosphate => Farnesyl diphosphate + Diphosphate | cytosol | 2.5.1.10 | k141_317_27 or k141_429_26 | -
Undecaprenyl diphosphate synthase | Farnesyl diphosphate + 8 Isopentenyl diphosphate + H+ => 8 Diphosphate + Undecaprenyl diphosphate | cytosol | 2.5.1.31 | k141_429_26 or (k141_317_27 and k141_429_26) | -
Isopentenyl-diphosphate D-isomerase | Isopentenyl diphosphate <=> Dimethylallyl diphosphate | cytosol | 5.3.3.2 | k141_323_6 | -
1-hydroxy-2-methyl-2-(E)-butenyl 4-diphosphate reductase (ipdp) | 1-hydroxy-2-methyl-2-(E)-butenyl 4-diphosphate + H+ + NADH => H2O + Isopentenyl diphosphate + NAD+ | cytosol | 1.17.1.2 | k141_136_20 or k141_136_21 | -
Thiazole phosphate synthesis | ATP + L-Cysteine + 1-deoxy-D-xylulose 5-phosphate + L-Tyrosine => 4-Hydroxy-benzyl alcohol + 4-Methyl-5-(2-phosphoethyl)-thiazole + L-Alanine + AMP + CO2 + H2O + H+ + Diphosphate | cytosol | - | k141_227_26 or k141_317_45 or k141_397_22 or k141_428_37 or (k141_118_1 and k141_317_45) or (k141_317_45 and k141_397_22) or (k141_118_1 and k141_220_5 and k141_397_22) or (k141_118_1 and k141_317_45 and k141_397_22) | -
Thiamine-phosphate diphosphorylase | 2-Methyl-4-amino-5-hydroxymethylpyrimidine diphosphate + 4-Methyl-5-(2-phosphoethyl)-thiazole + H+ => Diphosphate + Thiamin monophosphate | cytosol | 2.5.1.3 | k141_92_20 or k141_92_21 | -
Thiamine-phosphate kinase | ATP + Thiamin monophosphate => ADP + Thiamine diphosphate | cytosol | 2.7.4.16 | k141_420_8 | -
Thiamin pyrophosphatase | H2O + Thiamine diphosphate => H+ + Phosphate + Thiamin monophosphate | cytosol | 3.6.1.-, 3.6.1.15 | k141_73_53 | -
Alanine transaminase | L-Alanine + Pyridoxal 5'-phosphate => Pyridoxamine 5'-phosphate + Pyruvate | cytosol | - | k141_371_13 | -
Pyridoxamine 5'-phosphate oxidase | H2O + O2 + Pyridoxamine 5'-phosphate => Hydrogen peroxide + Ammonium + Pyridoxal 5'-phosphate | cytosol | 1.4.3.5 | k141_267_81 | -
D-alanine transaminase | D-Alanine + Pyridoxal 5'-phosphate => Pyridoxamine 5'-phosphate + Pyruvate | cytosol | - | k141_371_13 | -
Pyridoxal 5-phosphate phosphatase | H2O + Pyridoxal 5'-phosphate => Phosphate + Pyridoxal | cytosol | 3.1.3.74 | k141_25_31 | -
Pyridoxal 5-phosphate synthase | Glyceraldehyde 3-phosphate + L-Glutamine + D-Ribulose 5-phosphate <=> L-Glutamate + 3 H2O + H+ + Phosphate + Pyridoxal 5'-phosphate | cytosol | 4.3.3.6 | - | -
Glutamyl-tRNA synthetase | ATP + L-Glutamate + TRNA (Glu) => AMP + L-Glutamyl-tRNA(Glu) + Diphosphate | cytosol | 6.1.1.17, 6.1.1.24 | k141_25_35 or k141_317_10 | -
Glutamyl-tRNA reductase | L-Glutamyl-tRNA(Glu) + H+ + NADPH => L-Glutamate 1-semialdehyde + NADP+ + TRNA (Glu) | cytosol | 1.2.1.70 | k141_18_5 | -
Glutamate-1-semialdehyde aminotransferase | L-Glutamate 1-semialdehyde <=> 5-Amino-4-oxopentanoate | cytosol | 5.4.3.8 | k141_18_10 | -
Porphobilinogen synthase | 2 5-Amino-4-oxopentanoate => 2 H2O + H+ + Porphobilinogen | cytosol | 4.2.1.24 | k141_18_9 | -
Hydroxymethylbilane synthase | H2O + 4 Porphobilinogen => Hydroxymethylbilane + 4 Ammonium | cytosol | 2.5.1.61, 4.3.1.8 | k141_18_7 | -
Uroporphyrinogen-III synthase | Hydroxymethylbilane => H2O + Uroporphyrinogen III | cytosol | 4.2.1.75 | k141_18_8 | -
Uroporphyrinogen methyltransferase | 2 S-Adenosyl-L-methionine + Uroporphyrinogen III => 2 S-Adenosyl-L-homocysteine + Dihydrosirohydrochlorin + H+ | cytosol | 2.1.1.107 | k141_18_8 | -
Sirohydrochlorin dehydrogenase (NAD) | Dihydrosirohydrochlorin + NAD+ => H+ + NADH + Sirohydrochlorin | cytosol | 1.3.1.76 | k141_18_8 | -
Sirohydrochlorin ferrochelatase | Fe2+ + Sirohydrochlorin => 3 H+ + Siroheme | cytosol | 4.99.1.4 | k141_18_8 | -
Uroporphyrinogen decarboxylase (uroporphyrinogen III) | 4 H+ + Uroporphyrinogen III => 4 CO2 + Coproporphyrinogen III | cytosol | 4.1.1.37 | - | -
Coproporphyrinogen oxidase (O2 required) | Coproporphyrinogen III + 2 H+ + O2 => 2 CO2 + 2 H2O + Protoporphyrinogen IX | cytosol | 1.3.3.3 | k141_331_16 or k141_49_61 | -
Protoporphyrinogen oxidase (aerobic) | 1.5 O2 + Protoporphyrinogen IX => 3 H2O + Protoporphyrin | cytosol | 1.3.3.4 | k141_191_12 | -
Ferrochelatase | Fe2+ + Protoporphyrin => 2 H+ + Protoheme | cytosol | 4.99.1.1 | - | -
Oxygen Independent coproporphyrinogen-III oxidase | 2 S-Adenosyl-L-methionine + Coproporphyrinogen III => 2 CO2 + 2 5'-Deoxyadenosine + 2 L-Methionine + Protoporphyrinogen IX | cytosol | 1.3.98.3, 1.3.99.22 | k141_331_16 or k141_49_61 | -
5'-deoxyadenosine nuclosidase | 5'-Deoxyadenosine + H2O => 5'-deoxyribose + Adenine | cytosol | - | k141_367_94 | -
O-Phospho-4-hydroxy-L-threonine:2-oxoglutarate aminotransferase | L-Glutamate + 2-Oxo-3-hydroxy-4-phosphobutanoate <=> 2-Oxoglutarate + O-Phospho-4-hydroxy-L-threonine | cytosol | 2.6.1.52 | k141_374_17 | -
4-Hydroxy-L-threonine synthase | H2O + O-Phospho-4-hydroxy-L-threonine => 4-Hydroxy-L-threonine + Phosphate | cytosol | 4.2.3.1 | k141_408_77 | -
Biotin synthase (ala-L producing) | L-Cysteine + Dethiobiotin <=> L-Alanine + Biotin + 2 H+ | cytosol | - | k141_376_3 | -
Biotin synthase | Dethiobiotin + 2 Sulfur <=> Biotin + Hydrogen sulfide | cytosol | 2.8.1.6 | k141_227_27 or k141_376_3 | -
Adenosyl cobinamide kinase | Adenosyl cobinamide + ATP => Adenosyl cobinamide phosphate + ADP + H+ | cytosol | 2.7.1.156 | k141_115_70 or k141_115_72 | -
S-adenosylmethione:2-demethylmenaquinone methyltransferase | 2-Demethylmenaquinone 8 + S-Adenosyl-L-methionine => S-Adenosyl-L-homocysteine + H+ + Menaquinone 8 | cytosol | - | - | -
L-aspartate oxidase | L-Aspartate + Menaquinone 8 => H+ + Iminoaspartate + Menaquinol 8 | cytosol | - | k141_331_6 | -
Quinolinate synthase | Dihydroxyacetone phosphate + Iminoaspartate => 2 H2O + Phosphate + Quinolinate | cytosol | 2.5.1.72 | k141_331_9 | -
Nicotinate-nucleotide diphosphorylase (carboxylating) | 2 H+ + 5-Phospho-alpha-D-ribose 1-diphosphate + Quinolinate => CO2 + Nicotinate D-ribonucleotide + Diphosphate | cytosol | 2.4.2.19 | k141_331_7 | -
4-amino-2-methyl-5-phosphomethylpyrimidine synthetase | 5-amino-1-(5-phospho-D-ribosyl)imidazole + H2O + NAD+ => 4-Amino-2-methyl-5-phosphomethylpyrimidine + 2 Formate + 3 H+ + NADH | cytosol | - | k141_220_3 | -
Phosphomethylpyrimidine kinase | 4-Amino-2-methyl-5-phosphomethylpyrimidine + ATP => 2-Methyl-4-amino-5-hydroxymethylpyrimidine diphosphate + ADP | cytosol | 2.7.4.7 | k141_238_4 or k141_92_20 | -
Aspartate 1-decarboxylase | L-Aspartate + H+ => Beta-Alanine + CO2 | cytosol | 4.1.1.11, 4.1.1.15 | k141_426_21 | -
Pantothenate synthase | Beta-Alanine + ATP + (R)-Pantoate => AMP + H+ + (R)-Pantothenate + Diphosphate | cytosol | 6.3.2.1 | k141_426_22 | -
Pantothenate kinase | ATP + (R)-Pantothenate => D-4'-Phosphopantothenate + ADP + H+ | cytosol | 2.7.1.33 | k141_238_18 | -
Phosphopantothenate-cysteine ligase | D-4'-Phosphopantothenate + CTP + L-Cysteine => N-((R)-4-Phosphopantothenoyl)-L-cysteine + CMP + H+ + Diphosphate | cytosol | 6.3.2.5 | k141_238_19 | -
Phosphopantothenoylcysteine decarboxylase | N-((R)-4-Phosphopantothenoyl)-L-cysteine + H+ => CO2 + Pantetheine 4'-phosphate | cytosol | 4.1.1.36 | k141_238_19 | -
Pantetheine-phosphate adenylyltransferase | ATP + H+ + Pantetheine 4'-phosphate => Dephospho-CoA + Diphosphate | cytosol | 2.7.7.3 | k141_152_6 | -
Dephospho-CoA kinase | ATP + Dephospho-CoA => ADP + CoA + H+ | cytosol | 2.7.1.24 | k141_348_36 | -
L-aspartate oxidase | L-Aspartate + Ubiquinone-8 => H+ + Iminoaspartate + Ubiquinol-8 | cytosol | - | k141_331_6 | -
L-aspartate oxidase | L-Aspartate + Fumarate => H+ + Iminoaspartate + Succinate | cytosol | 1.5.99 | k141_331_6 | -
L-aspartate oxidase | L-Aspartate + O2 => Hydrogen peroxide + H+ + Iminoaspartate | cytosol | 1.4.3.16 | k141_331_6 | -
Biotin synthase | S-Adenosyl-L-methionine + Dethiobiotin + Sulfur => Biotin + 5'-Deoxyadenosine + H+ + L-Methionine | cytosol | 2.8.1.6 | k141_376_3 | -
3,4-Dihydroxy-2-butanone-4-phosphate synthase | D-Ribulose 5-phosphate => 3,4-dihydroxy-2-butanone 4-phosphate + Formate | cytosol | 4.1.99.12 | k141_317_84 | -
Riboflavin synthase | 4-(1-D-Ribitylamino)-5-aminouracil + 3,4-dihydroxy-2-butanone 4-phosphate => 6,7-Dimethyl-8-(1-D-ribityl)lumazine + 2 H2O + Phosphate | cytosol | 2.5.1.78, 2.5.1.9 | k141_317_83 or k141_317_85 or (k141_317_83 and k141_317_85) | -
Riboflavin synthase | 2 6,7-Dimethyl-8-(1-D-ribityl)lumazine => 4-(1-D-Ribitylamino)-5-aminouracil + Riboflavin C17H20N4O6 | cytosol | 2.5.1.9 | k141_317_83 or k141_317_85 or (k141_317_83 and k141_317_85) | -
Riboflavin kinase | ATP + Riboflavin C17H20N4O6 => ADP + FMN C17H19N4O9P + H+ | cytosol | 2.7.1.26 | k141_275_21 | -
FMN adenylyltransferase | ATP + FMN C17H19N4O9P + H+ => FAD + Diphosphate | cytosol | 2.7.7.2 | k141_275_21 | -
FMN reductase | FMN C17H19N4O9P + H+ + NADH => Reduced FMN + NAD+ | cytosol | 1.5.1.-, 1.5.1.36, 1.5.1.39, 1.5.1.41, 1.5.1.42 | k141_136_12 | -
FMN reductase | FMN C17H19N4O9P + H+ + NADPH => Reduced FMN + NADP+ | cytosol | 1.5.1.-, 1.5.1.38, 1.5.1.39 | k141_125_43 or k141_267_13 | -
1,4-dihydroxy-2-napthoyl-CoA synthase | H+ + O-Succinylbenzoyl-CoA => 1,4-dihydroxy-2-napthoyl-CoA + H2O | cytosol | - | - | -
1,4-dihydroxy-2-napthoyl-CoA thioesterase | 1,4-dihydroxy-2-napthoyl-CoA + H2O => CoA + 1,4-Dihydroxy-2-naphthoate + H+ | cytosol | - | k141_166_22 | -
DTBTST | 2 S-Adenosyl-L-methionine + Dethiobiotin + Sulfur => Biotin + 2 5'-Deoxyadenosine + 2 L-Methionine | cytosol | - | k141_376_3 | -
1-Deoxy-D-xylulose kinase | ATP + 1-deoxy-D-xylulose => ADP + 1-deoxy-D-xylulose 5-phosphate + H+ | cytosol | 2.7.1 | k141_73_33 | -
Erythrose 4-phosphate dehydrogenase | D-Erythrose 4-phosphate + H2O + NAD+ <=> 4-Phospho-D-erythronate + 2 H+ + NADH | cytosol | 1.2.1.72 | k141_317_50 | -
Erythronate 4-phosphate (4per) dehydrogenase | 4-Phospho-D-erythronate + NAD+ <=> H+ + NADH + 2-Oxo-3-hydroxy-4-phosphobutanoate | cytosol | 1.1.1.290 | k141_374_16 | -
R01195 | Reduced ferredoxin + H+ + NADP+ => Oxidized ferredoxin + NADPH | cytosol | - | k141_261_17 | -
GDP diphosphokinase | ATP + GDP => AMP + H+ + Guanosine 3',5'-bis(diphosphate) | cytosol | 2.7.6.5 | k141_152_10 or k141_49_59 | -
Guanosine-3',5'-bis(diphosphate) 3'-diphosphatase | H2O + Guanosine 3',5'-bis(diphosphate) => GDP + Diphosphate | cytosol | 3.1.7.2 | k141_152_10 or k141_49_59 | -
Glutathione oxidoreductase | Oxidized glutathione + H+ + NADPH <=> 2 Reduced glutathione + NADP+ | cytosol | 1.8.1.7 | - | -
Glutathione hydralase (periplasmic) | Reduced glutathione + H2O => Cys Gly + L-Glutamate | periplasm | 3.4.19.13 | - | -
GTP cyclohydrolase I | GTP + H2O => 2-Amino-4-hydroxy-6-(erythro-1,2,3-trihydroxypropyl)dihydropteridine triphosphate + Formate + H+ | cytosol | 3.5.4.16 | k141_249_11 | -
Dihydroneopterin triphosphate pyrophosphatase | 2-Amino-4-hydroxy-6-(erythro-1,2,3-trihydroxypropyl)dihydropteridine triphosphate + H2O => Dihydroneopterin monophosphate + H+ + Diphosphate | cytosol | 3.6.1.67 | k141_164_15 or k141_249_26 or k141_408_98 or k141_66_19 | -
Dihydroneopterin monophosphate dephosphorylase | Dihydroneopterin monophosphate + H2O => Dihydroneopterin + Phosphate | cytosol | 3.6.1.- | k141_164_15 or k141_249_26 or k141_408_98 or k141_66_19 | -
Dihydroneopterin aldolase reversible | Dihydroneopterin <=> 6-hydroxymethyl dihydropterin + Glycolaldehyde | cytosol | 4.1.2.25 | k141_367_120 | -
6-hydroxymethyl-dihydropterin pyrophosphokinase | 6-hydroxymethyl dihydropterin + ATP => 6-hydroxymethyl-dihydropterin pyrophosphate + AMP + H+ | cytosol | 2.7.6.3 | k141_249_8 | -
GTP cyclohydrolase II (25drapp) | GTP + 3 H2O => 2,5-Diamino-6-(ribosylamino)-4-(3H)-pyrimidinone 5'-phosphate + Formate + 2 H+ + Diphosphate | cytosol | 3.5.4.25 | k141_317_84 | -
Diaminohydroxyphosphoribosylaminopryrimidine deaminase (25drapp) | 2,5-Diamino-6-(ribosylamino)-4-(3H)-pyrimidinone 5'-phosphate + H2O + H+ => 5-Amino-6-(5'-phosphoribosylamino)uracil + Ammonium | cytosol | 3.5.4.26 | k141_317_82 | -
5-amino-6-(5-phosphoribosylamino)uracil reductase | 5-Amino-6-(5'-phosphoribosylamino)uracil + H+ + NADPH => 5-Amino-6-(5'-phosphoribitylamino)uracil + NADP+ | cytosol | 1.1.1.193 | k141_317_82 | -
Pyrimidine phosphatase | 5-Amino-6-(5'-phosphoribitylamino)uracil + H2O => 4-(1-D-Ribitylamino)-5-aminouracil + Phosphate | cytosol | 3.1.3.-, 3.1.3.104 | k141_125_28 or (k141_317_83 and k141_317_85) | -
GTP diphosphokinase | ATP + GTP => AMP + Guanosine 3'-diphosphate 5'-triphosphate + H+ | cytosol | 2.7.6.5 | k141_152_10 or k141_49_59 | -
Guanosine 3'-diphosphate 5'-triphosphate 3'-diphosphatase | Guanosine 3'-diphosphate 5'-triphosphate + H2O => GTP + Diphosphate | cytosol | 3.1.7.2 | k141_49_59 | -
Hydroxyethylthiazole kinase | 4-Methyl-5-(2-hydroxyethyl)-thiazole + ATP => 4-Methyl-5-(2-phosphoethyl)-thiazole + ADP + H+ | cytosol | 2.7.1.50 | k141_227_26 or k141_236_2 or k141_27_34 or k141_92_21 | -
Hydroxymethylpyrimidine kinase (ATP) | 4-Amino-5-hydroxymethyl-2-methylpyrimidine + ATP => 4-Amino-2-methyl-5-phosphomethylpyrimidine + ADP + H+ | cytosol | 2.7.1.49 | k141_92_20 | -
Isochorismate synthase | Chorismate <=> Isochorismate | cytosol | 5.4.4.2 | - | -
Isochorismatase | H2O + Isochorismate => 2,3-Dihydro-2,3-dihydroxybenzoate + Pyruvate | cytosol | 3.3.2.1 | - | -
2,3-dihydro-2,3-dihydroxybenzoate dehydrogenase | 2,3-Dihydro-2,3-dihydroxybenzoate + NAD+ <=> 2,3-Dihydroxybenzoate + H+ + NADH | cytosol | 1.3.1.28 | k141_317_4 | -
2,3-dihydroxybenzoate adenylate synthase | 2,3-Dihydroxybenzoate + ATP + H+ => (2,3-Dihydroxybenzoyl)adenylate + Diphosphate | cytosol | 2.7.7.58 | - | -
Enterochelin synthase | 3 (2,3-Dihydroxybenzoyl)adenylate + 3 L-seryl-AMP => 6 AMP + Enterochelin + 10 H+ | cytosol | - | - | -
L threonine kinase | ATP + L-Threonine => ADP + H+ + L-Threonine O-3-phosphate | cytosol | 2.7.1.177 | k141_102_26 | -
L threonine phosphate decarboxylase | H+ + L-Threonine O-3-phosphate => D-1-Aminopropan-2-ol O-phosphate + CO2 | cytosol | 4.1.1.81 | k141_238_8 or k141_348_32 | -
NAD diphosphatase | H2O + NAD+ => AMP + 2 H+ + NMN | cytosol | 3.6.1.22, 3.6.1.9 | k141_64_19 or k141_81_18 | -
Nicotinamide-nucleotide adenylyltransferase | ATP + H+ + NMN => NAD+ + Diphosphate | cytosol | 2.7.7.1, 2.7.7.18 | k141_166_36 | -
Nicotinamide-nucleotide amidase | H2O + NMN => Ammonium + Nicotinate D-ribonucleotide | cytosol | 3.5.1.42 | k141_293_34 | -
NAD kinase | ATP + NAD+ => ADP + H+ + NADP+ | cytosol | 2.7.1.23 | k141_317_30 | -
NAD synthase (nh3) | ATP + Deamino-NAD+ + Ammonium => AMP + H+ + NAD+ + Diphosphate | cytosol | 6.3.1.5, 6.3.5.1 | k141_408_19 | -
Nicotinamidase | H2O + Nicotinamide => Nicotinate + Ammonium | cytosol | 3.5.1.19 | k141_317_94 | -
Nicotinic acid mononucleotide pyrophosphorylase | ATP + H2O + Nicotinate + 5-Phospho-alpha-D-ribose 1-diphosphate => ADP + Nicotinate D-ribonucleotide + Phosphate + Diphosphate | cytosol | 6.3.4.21 | k141_208_27 | -
Pyridoxamine kinase | ATP + Pyridoxamine => ADP + H+ + Pyridoxamine 5'-phosphate | cytosol | 2.7.1.35 | k141_238_4 | -
(L-seryl)adenylate synthase | ATP + H+ + L-Serine <=> Diphosphate + L-seryl-AMP | cytosol | - | k141_378_42 | -
Tyrosine lyase | S-Adenosyl-L-methionine + NADPH + L-Tyrosine => P-Cresol + 5'-Deoxyadenosine + Dehydroglycine + H+ + L-Methionine + NADP+ | cytosol | 4.1.99.19 | k141_118_1 | -
3-methyl-2-oxobutanoate hydroxymethyltransferase | 3-Methyl-2-oxobutanoate + H2O + 5,10-Methylenetetrahydrofolate => 2-Dehydropantoate + 5,6,7,8-Tetrahydrofolate | cytosol | 2.1.2.11 | - | -
2-dehydropantoate 2-reductase | 2-Dehydropantoate + H+ + NADPH => NADP+ + (R)-Pantoate | cytosol | 1.1.1.169 | k141_249_1 or k141_317_87 | -
Pyridoxine 5'-phosphate oxidase | O2 + Pyridoxine 5'-phosphate => Hydrogen peroxide + Pyridoxal 5'-phosphate | cytosol | 1.4.3.5 | k141_267_81 | -
Pyridoxine 5-phosphate phosphatase | H2O + Pyridoxine 5'-phosphate => Phosphate + Pyridoxine | cytosol | 3.1.3.74 | k141_25_31 | -
Pyridoxine kinase | ATP + Pyridoxine => ADP + H+ + Pyridoxine 5'-phosphate | cytosol | 2.7.1.35 | k141_238_4 | -

Genes: k141_408_77, k141_367_94, k141_125_22, k141_125_21, k141_115_70, k141_115_72, k141_371_13, k141_220_3, k141_317_82, k141_426_21, k141_331_6, k141_376_3, k141_227_27, k141_95_23, k141_331_16, k141_49_61, k141_317_84, k141_317_4, k141_249_9, k141_371_47, k141_253_58, k141_429_6, k141_166_22, k141_367_120, k141_317_27, k141_136_20, k141_136_21, k141_164_15, k141_249_26, k141_408_98, k141_66_19, k141_348_36, k141_249_1, k141_317_87, k141_429_24, k141_317_28, k141_73_33, k141_317_50, k141_275_21, k141_136_12, k141_125_43, k141_267_13, k141_261_17, k141_18_10, k141_152_10, k141_49_59, k141_18_5, k141_25_35, k141_317_10, k141_429_26, k141_249_11, k141_227_26, k141_236_2, k141_27_34, k141_92_21, k141_18_7, k141_92_20, k141_249_8, k141_323_6, k141_102_26, k141_371_42, k141_117_16, k141_202_1, k141_64_19, k141_81_18, k141_317_30, k141_408_19, k141_208_27, k141_166_36, k141_293_34, k141_317_94, k141_331_7, k141_374_17, k141_426_22, k141_267_81, k141_25_31, k141_374_16, k141_125_28, k141_317_83, k141_317_85, k141_238_4, k141_238_18, k141_18_9, k141_238_19, k141_191_12, k141_152_6, k141_331_9, k141_378_42, k141_18_8, k141_73_53, k141_238_8, k141_348_32, k141_317_45, k141_397_22, k141_428_37, k141_118_1, k141_220_5, k141_420_8